A KEGG organism pathway
Organism: Rhodopseudomonas sp. P1 (Prokaryotes > Bacteria > Alphaproteobacteria > Rhodopseudomonas)
Projected from a reference pathway through KEGG orthologs, so not all of it need apply to this organism.
Only part of this genome's gene assignments is listed here. (part 2 of 2)

Further reactions:
Pyruvate <=> Acetyl-CoA. Pyruvate + CoA + NAD+ <=> Acetyl-CoA + CO2 + NADH + H+ (R00209, EC 1.2.1.104). Catalysed by pyruvate dehydrogenase E1 component subunit alpha: pdhA (LRC39_14435); dihydrolipoyl dehydrogenase: lpdA.
Sinapyl alcohol <=> Syringyl lignin (R03919, EC 1.11.1.21). Catalysed by catalase-peroxidase: katG (LRC39_02200).
L-Tyrosine <=> 3-(4-Hydroxyphenyl)pyruvate. L-Tyrosine + 2-Oxoglutarate <=> 3-(4-Hydroxyphenyl)pyruvate + L-Glutamate (R00734, EC 2.6.1.9). Catalysed by histidinol-phosphate aminotransferase: hisC.
Coniferyl alcohol <=> Guaiacyl lignin (R02596, EC 1.11.1.21). Catalysed by catalase-peroxidase: katG.
4-Coumaryl alcohol <=> p-Hydroxyphenyl lignin (R04007, EC 1.11.1.21). Catalysed by catalase-peroxidase: katG.
Chloroxanthin <=> Demethylspheroidene (R07534, EC 1.3.99.27). Catalysed by 1-hydroxycarotenoid 3,4-desaturase: crtI.
Dimethylallyl diphosphate <=> tRNA containing 6-isopentenyladenosine. Dimethylallyl diphosphate + tRNA adenine <=> Diphosphate + tRNA containing 6-isopentenyladenosine (R01122, EC 2.5.1.75). Catalysed by tRNA dimethylallyltransferase: miaA (LRC39_10280).
Menaquinone <=> Menaquinol. Menaquinone + H+ + NADH <=> Menaquinol + NAD+ (R02964, EC 1.6.5.2). Catalysed by NAD(P)H dehydrogenase (quinone): wrbA (LRC39_04840).
Phylloquinol <=> Phylloquinone. Phylloquinone + NADH + H+ <=> Phylloquinol + NAD+ (R03816, EC 1.6.5.2). Catalysed by NAD(P)H dehydrogenase (quinone): wrbA.
2-Oxoglutarate <=> Succinyl-CoA. 2-Oxoglutarate + CoA + NAD+ <=> Succinyl-CoA + CO2 + NADH + H+ (R08549, EC 1.2.1.105). Catalysed by dihydrolipoyl dehydrogenase: lpdA; 2-oxoglutarate dehydrogenase E2 component (dihydrolipoamide succinyltransferase): odhB (LRC39_00935).
L-Glutamate <=> 2-Oxoglutarate. 2 L-Glutamate + NADP+ <=> L-Glutamine + 2-Oxoglutarate + NADPH + H+ (R00114, EC 1.4.1.13). Catalysed by glutamate synthase (NADPH) large chain: gltB (LRC39_04705).
L-Glutamate <=> L-Glutamyl 5-phosphate. ATP + L-Glutamate <=> ADP + L-Glutamyl 5-phosphate (R00239, EC 2.7.2.11). Catalysed by glutamate 5-kinase: proB (LRC39_00805).
N-Acetyl-L-glutamate <=> N-Acetyl-L-glutamate 5-phosphate. ATP + N-Acetyl-L-glutamate <=> ADP + N-Acetyl-L-glutamate 5-phosphate (R02649, EC 2.7.2.8). Catalysed by acetylglutamate kinase: argB (LRC39_03230).
Uroporphyrinogen I <=> Coproporphyrinogen I. Uroporphyrinogen I <=> Coproporphyrinogen I + 4 CO2 (R04972, EC 4.1.1.37). Catalysed by uroporphyrinogen decarboxylase: hemE.
Protoporphyrin <=> Magnesium protoporphyrin. ATP + Protoporphyrin + Magnesium cation + H2O <=> ADP + Orthophosphate + Magnesium protoporphyrin + 2 H+ (R03877, EC 6.6.1.1). Catalysed by magnesium chelatase subunit I: bchI (LRC39_07490).
Magnesium protoporphyrin <=> Magnesium protoporphyrin monomethyl ester. S-Adenosyl-L-methionine + Magnesium protoporphyrin <=> S-Adenosyl-L-homocysteine + Magnesium protoporphyrin monomethyl ester (R04237, EC 2.1.1.11). Catalysed by magnesium-protoporphyrin O-methyltransferase: bchM (LRC39_07690).
Magnesium protoporphyrin monomethyl ester <=> 13(1)-Hydroxy-magnesium-protoporphyrin IX 13-monomethyl ester. Magnesium protoporphyrin monomethyl ester + NADPH + H+ + Oxygen <=> 13(1)-Hydroxy-magnesium-protoporphyrin IX 13-monomethyl ester + NADP+ + H2O (R06265, EC 1.14.13.81). Catalysed by magnesium-protoporphyrin IX monomethyl ester (oxidative) cyclase: acsF (LRC39_07720).
13(1)-Hydroxy-magnesium-protoporphyrin IX 13-monomethyl ester <=> 13(1)-Oxo-magnesium-protoporphyrin IX 13-monomethyl ester. 13(1)-Hydroxy-magnesium-protoporphyrin IX 13-monomethyl ester + NADPH + H+ + Oxygen <=> 13(1)-Oxo-magnesium-protoporphyrin IX 13-monomethyl ester + NADP+ + 2 H2O (R06266, EC 1.14.13.81). Catalysed by magnesium-protoporphyrin IX monomethyl ester (oxidative) cyclase: acsF.
13(1)-Oxo-magnesium-protoporphyrin IX 13-monomethyl ester <=> Divinylprotochlorophyllide. 13(1)-Oxo-magnesium-protoporphyrin IX 13-monomethyl ester + NADPH + H+ + Oxygen <=> Divinylprotochlorophyllide + NADP+ + 2 H2O (R06267, EC 1.14.13.81). Catalysed by magnesium-protoporphyrin IX monomethyl ester (oxidative) cyclase: acsF.
13(1)-Oxo-magnesium-protoporphyrin IX 13-monomethyl ester <=> Divinylprotochlorophyllide. 13(1)-Oxo-magnesium-protoporphyrin IX 13-monomethyl ester + S-Adenosyl-L-methionine <=> Divinylprotochlorophyllide + 5'-Deoxyadenosine + L-Methionine (R06270, EC 1.21.98.3). Catalysed by anaerobic magnesium-protoporphyrin IX monomethyl ester cyclase: bchE (LRC39_08355).
13(1)-Hydroxy-magnesium-protoporphyrin IX 13-monomethyl ester <=> 13(1)-Oxo-magnesium-protoporphyrin IX 13-monomethyl ester. 13(1)-Hydroxy-magnesium-protoporphyrin IX 13-monomethyl ester + S-Adenosyl-L-methionine <=> 13(1)-Oxo-magnesium-protoporphyrin IX 13-monomethyl ester + 5'-Deoxyadenosine + L-Methionine (R06269, EC 1.21.98.3). Catalysed by anaerobic magnesium-protoporphyrin IX monomethyl ester cyclase: bchE.
Magnesium protoporphyrin monomethyl ester <=> 13(1)-Hydroxy-magnesium-protoporphyrin IX 13-monomethyl ester. Magnesium protoporphyrin monomethyl ester + S-Adenosyl-L-methionine + H2O <=> 13(1)-Hydroxy-magnesium-protoporphyrin IX 13-monomethyl ester + 5'-Deoxyadenosine + L-Methionine (R06268, EC 1.21.98.3). Catalysed by anaerobic magnesium-protoporphyrin IX monomethyl ester cyclase: bchE.
L-Serine <=> O-Phospho-L-serine. O-Phospho-L-serine + H2O <=> L-Serine + Orthophosphate (R00582, EC 3.1.3.3). Catalysed by phosphoserine phosphatase: serB (LRC39_10275).
L-Cystathionine <=> L-Homocysteine. L-Cystathionine + H2O <=> L-Homocysteine + Ammonia + Pyruvate (R01286, EC 4.4.1.13). Catalysed by cysteine-S-conjugate beta-lyase: metC (LRC39_13040).
L-Homocysteine <=> L-Methionine. 5-Methyltetrahydrofolate + L-Homocysteine <=> Tetrahydrofolate + L-Methionine (R00946, EC 2.1.1.13). Catalysed by 5-methyltetrahydrofolate--homocysteine methyltransferase: metH (LRC39_19005).
2-(2'-Methylthio)ethylmalic acid <=> 3-(2'-Methylthio)ethylmalic acid (R08620, EC 4.2.1.170). Catalysed by 3-isopropylmalate/(R)-2-methylmalate dehydratase large subunit: leuC.
2-Oxo-5-methylthiopentanoic acid <=> Homomethionine. 2-Oxo-5-methylthiopentanoic acid + L-Amino acid <=> Homomethionine + 2-Oxo acid (R08622, EC 2.6.1.-). Catalysed by branched-chain amino acid aminotransferase: LRC39_22095.
L-Homocysteine <=> L-Methionine. 5-Methyltetrahydropteroyltri-L-glutamate + L-Homocysteine <=> Tetrahydropteroyltri-L-glutamate + L-Methionine (R04405, EC 2.1.1.14). Catalysed by 5-methyltetrahydropteroyltriglutamate--homocysteine methyltransferase: LRC39_11245.
2-Phospho-D-glycerate <=> Phosphoenolpyruvate. 2-Phospho-D-glycerate <=> Phosphoenolpyruvate + H2O (R00658, EC 4.2.1.11). Catalysed by enolase 1/2/3: eno (LRC39_14470).
2-Phospho-D-glycerate <=> 3-Phospho-D-glycerate (R01518, EC 5.4.2.12). Catalysed by 2,3-bisphosphoglycerate-independent phosphoglycerate mutase: gpmI (LRC39_01740).
Ammonia <=> L-Glutamine. L-Glutamine + H2O <=> L-Glutamate + Ammonia (R00256, EC 3.5.1.2, 6.3.5.5). Catalysed by carbamoyl-phosphate synthase large subunit: carB; carbamoyl-phosphate synthase small subunit: carA; phosphoribosylformylglycinamidine synthase subunit PurQ / glutaminase: purQ (LRC39_19585).
L-Proline <=> (S)-1-Pyrroline-5-carboxylate. L-Proline + NAD+ <=> (S)-1-Pyrroline-5-carboxylate + NADH + H+ (R01248, EC 1.5.1.2). Catalysed by pyrroline-5-carboxylate reductase: proC (LRC39_22070).
L-Proline <=> (S)-1-Pyrroline-5-carboxylate. L-Proline + NADP+ <=> (S)-1-Pyrroline-5-carboxylate + NADPH + H+ (R01251, EC 1.5.1.2). Catalysed by pyrroline-5-carboxylate reductase: proC.
L-Proline <=> (S)-1-Pyrroline-5-carboxylate. L-Proline + Quinone <=> (S)-1-Pyrroline-5-carboxylate + Hydroquinone (R01253, EC 1.5.5.2). Catalysed by RHH-type transcriptional regulator, proline utilization regulon repressor / proline dehydrogenase / delta 1-pyrroline-5-carboxylate dehydrogenase: putA (LRC39_07830).
ATP + Glycerol <=> ADP + sn-Glycerol 3-phosphate (R00847, EC 2.7.1.30). Catalysed by glycerol kinase: glpK (LRC39_19015).
ADP <=> ATP. ATP + NDP <=> ADP + Nucleoside triphosphate (R00331, EC 2.7.4.6). Catalysed by nucleoside-diphosphate kinase: ndk (LRC39_15675).
L-Ornithine <=> L-Glutamate 5-semialdehyde. L-Ornithine + 2-Oxoglutarate <=> L-Glutamate 5-semialdehyde + L-Glutamate (R00667, EC 2.6.1.13). Catalysed by ornithine--oxo-acid transaminase: hpnO (LRC39_19150).
N-Acetyl-L-glutamate 5-semialdehyde <=> N-Acetyl-L-glutamate 5-phosphate. N-Acetyl-L-glutamate 5-semialdehyde + Orthophosphate + NADP+ <=> N-Acetyl-L-glutamate 5-phosphate + NADPH + H+ (R03443, EC 1.2.1.38). Catalysed by N-acetyl-gamma-glutamyl-phosphate reductase: argC (LRC39_12725).
sn-Glycerol 3-phosphate <=> Glycerone phosphate. sn-Glycerol 3-phosphate + FAD <=> Glycerone phosphate + FADH2 (R00848, EC 1.1.5.3). Catalysed by glycerol-3-phosphate dehydrogenase: glpD (LRC39_22295).
D-Ribulose 5-phosphate <=> D-Xylulose 5-phosphate (R01529, EC 5.1.3.1). Catalysed by ribulose-phosphate 3-epimerase: rpe (LRC39_19570).
D-Fructose 1,6-bisphosphate <=> Glycerone phosphate + D-Glyceraldehyde 3-phosphate (R01068, EC 4.1.2.13). Catalysed by fructose-bisphosphate aldolase, class II: fba (LRC39_23510).
D-Glyceraldehyde 3-phosphate <=> Glycerone phosphate (R01015, EC 5.3.1.1). Catalysed by triosephosphate isomerase (TIM): tpiA (LRC39_14550).
D-Glyceraldehyde 3-phosphate <=> 3-Phospho-D-glyceroyl phosphate. D-Glyceraldehyde 3-phosphate + Orthophosphate + NAD+ <=> 3-Phospho-D-glyceroyl phosphate + NADH + H+ (R01061, EC 1.2.1.12). Catalysed by glyceraldehyde 3-phosphate dehydrogenase (phosphorylating): gap (LRC39_05015).
D-Glyceraldehyde 3-phosphate + D-Fructose 6-phosphate <=> D-Erythrose 4-phosphate + D-Xylulose 5-phosphate. D-Fructose 6-phosphate + D-Glyceraldehyde 3-phosphate <=> D-Erythrose 4-phosphate + D-Xylulose 5-phosphate (R01067, EC 2.2.1.1). Catalysed by transketolase: tkt (LRC39_05020), tkt (LRC39_23515).
D-Glyceraldehyde 3-phosphate + Sedoheptulose 7-phosphate <=> D-Xylulose 5-phosphate + D-Ribose 5-phosphate. Sedoheptulose 7-phosphate + D-Glyceraldehyde 3-phosphate <=> D-Ribose 5-phosphate + D-Xylulose 5-phosphate (R01641, EC 2.2.1.1). Catalysed by transketolase: tkt.
D-Ribose 5-phosphate <=> D-Ribulose 5-phosphate (R01056, EC 5.3.1.6). Catalysed by ribose 5-phosphate isomerase A: rpiA (LRC39_10065).
D-Glyceraldehyde 3-phosphate + Sedoheptulose 7-phosphate <=> D-Erythrose 4-phosphate + D-Fructose 6-phosphate. Sedoheptulose 7-phosphate + D-Glyceraldehyde 3-phosphate <=> D-Erythrose 4-phosphate + D-Fructose 6-phosphate (R08575, EC 2.2.1.2). Catalysed by transaldolase / glucose-6-phosphate isomerase: LRC39_18645.
D-Fructose 6-phosphate <=> D-Fructose 1,6-bisphosphate. D-Fructose 1,6-bisphosphate + H2O <=> D-Fructose 6-phosphate + Orthophosphate (R00762, EC 3.1.3.11). Catalysed by fructose-1,6-bisphosphatase II / sedoheptulose-1,7-bisphosphatase: glpX (LRC39_12790).
2-Oxoadipate <=> Glutaryl-CoA. 2-Oxoadipate + CoA + NAD+ <=> Glutaryl-CoA + CO2 + NADH + H+ (R01933, EC 1.2.1.-). Catalysed by dihydrolipoyl dehydrogenase: lpdA; 2-oxoglutarate dehydrogenase E2 component (dihydrolipoamide succinyltransferase): odhB.
Indole <=> L-Tryptophan. L-Serine + Indole <=> L-Tryptophan + H2O (R00674, EC 4.2.1.20). Catalysed by tryptophan synthase alpha chain: trpA; tryptophan synthase beta chain: LRC39_07915.
L-Arginine <=> Urea + L-Ornithine. L-Arginine + H2O <=> L-Ornithine + Urea (R00551, EC 3.5.3.1). Catalysed by arginase: rocF (LRC39_23990).
Urea-1-carboxylate <=> CO2. Urea-1-carboxylate + H2O <=> 2 CO2 + 2 Ammonia (R00005, EC 3.5.1.54). Catalysed by allophanate hydrolase: atzF (LRC39_06965), atzF (LRC39_07285).
(S)-Malate <=> Fumarate. (S)-Malate <=> Fumarate + H2O (R01082, EC 4.2.1.2). Catalysed by fumarate hydratase, class II: fumC (LRC39_17945).
D-Glucose 1-phosphate <=> alpha-D-Glucose 6-phosphate (R00959, EC 5.4.2.2). Catalysed by phosphoglucomutase: pgm (LRC39_07380).
alpha-D-Glucose 6-phosphate <=> beta-D-Glucose 6-phosphate (R02739, EC 5.3.1.9). Catalysed by transaldolase / glucose-6-phosphate isomerase: LRC39_18645.
beta-D-Glucose 6-phosphate <=> D-Glucono-1,5-lactone 6-phosphate. beta-D-Glucose 6-phosphate + NADP+ <=> D-Glucono-1,5-lactone 6-phosphate + NADPH + H+ (R02736, EC 1.1.1.363, 1.1.1.49). Catalysed by glucose-6-phosphate 1-dehydrogenase: zwf (LRC39_18655).
D-Glucono-1,5-lactone 6-phosphate <=> 6-Phospho-D-gluconate. D-Glucono-1,5-lactone 6-phosphate + H2O <=> 6-Phospho-D-gluconate (R02035, EC 3.1.1.31). Catalysed by 6-phosphogluconolactonase: pgl (LRC39_18660).
6-Phospho-D-gluconate <=> D-Ribulose 5-phosphate. 6-Phospho-D-gluconate + NADP+ <=> D-Ribulose 5-phosphate + CO2 + NADPH + H+ (R01528, EC 1.1.1.44). Catalysed by 6-phosphogluconate dehydrogenase: gnd (LRC39_18650).
6-Phospho-D-gluconate <=> D-Ribulose 5-phosphate. 6-Phospho-D-gluconate + NAD+ <=> D-Ribulose 5-phosphate + CO2 + NADH + H+ (R10221, EC 1.1.1.343). Catalysed by 6-phosphogluconate dehydrogenase: gnd.
beta-D-Glucose 6-phosphate <=> D-Glucono-1,5-lactone 6-phosphate. beta-D-Glucose 6-phosphate + NAD+ <=> D-Glucono-1,5-lactone 6-phosphate + NADH + H+ (R10907, EC 1.1.1.363). Catalysed by glucose-6-phosphate 1-dehydrogenase: zwf.
alpha-D-Glucose 6-phosphate <=> beta-D-Fructose 6-phosphate (R02740, EC 5.3.1.9). Catalysed by transaldolase / glucose-6-phosphate isomerase: LRC39_18645.
alpha-D-Glucose 6-phosphate <=> D-Fructose 6-phosphate (R13199, EC 5.3.1.9). Catalysed by transaldolase / glucose-6-phosphate isomerase: LRC39_18645.
D-Glucose 1-phosphate <=> D-Glucose 6-phosphate (R08639, EC 5.4.2.2). Catalysed by phosphoglucomutase: pgm.
D-Glucose 6-phosphate <=> D-Fructose 6-phosphate (R00771, EC 5.3.1.9). Catalysed by transaldolase / glucose-6-phosphate isomerase: LRC39_18645.
Starch <=> D-Glucose 1-phosphate. Starch + Orthophosphate <=> Amylose + D-Glucose 1-phosphate (R02111, EC 2.4.1.1). Catalysed by 4-alpha-glucanotransferase: malQ (LRC39_18680).
Succinate <=> Succinyl-CoA. ATP + Succinate + CoA <=> ADP + Orthophosphate + Succinyl-CoA (R00405, EC 6.2.1.5). Catalysed by succinyl-CoA synthetase alpha subunit: sucD (LRC39_00945); succinyl-CoA synthetase beta subunit: sucC (LRC39_00950).
Succinate <=> Fumarate. Quinone + Succinate <=> Hydroquinone + Fumarate (R02164, EC 1.3.5.1). Catalysed by succinate dehydrogenase flavoprotein subunit: sdhA (LRC39_01100); succinate dehydrogenase membrane anchor subunit: sdhD (LRC39_01105).
Penicillin <=> Penicilloic acid. Penicillin + H2O <=> Penicilloic acid (R06363, EC 3.5.2.6). Catalysed by beta-lactamase class A: bla (LRC39_01845).
Fe-coproporphyrin III <=> Coproporphyrin III. Fe-coproporphyrin III + 2 H+ <=> Coproporphyrin III + Fe2+ (R11329, EC 4.99.1.9). Catalysed by protoporphyrin/coproporphyrin ferrochelatase: hemH.
Aminofructose 6-phosphate <=> Iminoerythrose 4-phosphate. Aminofructose 6-phosphate + D-Ribose 5-phosphate <=> Iminoerythrose 4-phosphate + Sedoheptulose 7-phosphate (R06590, EC 2.2.1.1). Catalysed by transketolase: tkt.
IMP <=> 1-(5'-Phosphoribosyl)-5-formamido-4-imidazolecarboxamide. IMP + H2O <=> 1-(5'-Phosphoribosyl)-5-formamido-4-imidazolecarboxamide (R01127, EC 3.5.4.10). Catalysed by phosphoribosylaminoimidazolecarboxamide formyltransferase / IMP cyclohydrolase: purH (LRC39_00150).
Xanthosine 5'-phosphate <=> Xanthine. Xanthosine 5'-phosphate + Diphosphate <=> Xanthine + 5-Phospho-alpha-D-ribose 1-diphosphate (R02142, EC 2.4.2.22). Catalysed by xanthine phosphoribosyltransferase: gpt (LRC39_11235).
Xanthosine 5'-phosphate <=> Xanthosine. Xanthosine 5'-phosphate + H2O <=> Xanthosine + Orthophosphate (R02719, EC 3.1.3.5). Catalysed by 5'/3'-nucleotidase: surE (LRC39_14300).
Sulfate <=> Adenylyl sulfate. ATP + Sulfate <=> Diphosphate + Adenylyl sulfate (R00529, EC 2.7.7.4). Catalysed by bifunctional enzyme CysN/CysC: cysC (LRC39_03885).
L-Asparagine <=> L-Aspartate. ATP + L-Aspartate + L-Glutamine + H2O <=> AMP + Diphosphate + L-Asparagine + L-Glutamate (R00578, EC 6.3.5.4). Catalysed by asparagine synthase (glutamine-hydrolysing): asnB (LRC39_20755).
5-Phosphoribosylamine <=> 5-Phospho-alpha-D-ribose 1-diphosphate. 5-Phosphoribosylamine + Diphosphate + L-Glutamate <=> L-Glutamine + 5-Phospho-alpha-D-ribose 1-diphosphate + H2O (R01072, EC 2.4.2.14). Catalysed by amidophosphoribosyltransferase: purF (LRC39_15850).
L-Leucine <=> 4-Methyl-2-oxopentanoate. L-Leucine + 2-Oxoglutarate <=> 4-Methyl-2-oxopentanoate + L-Glutamate (R01090, EC 2.6.1.42). Catalysed by branched-chain amino acid aminotransferase: LRC39_22095.
Butanoyl-CoA <=> Crotonoyl-CoA. Butanoyl-CoA + FAD <=> FADH2 + Crotonoyl-CoA (R01175, EC 1.3.8.7). Catalysed by acyl-CoA dehydrogenase: LRC39_02445, LRC39_02450, LRC39_08840.
Apo-[acyl-carrier protein] <=> Acyl-carrier protein. CoA + Apo-[acyl-carrier protein] <=> Adenosine 3',5'-bisphosphate + Acyl-carrier protein (R01625, EC 2.7.8.7). Catalysed by holo-[acyl-carrier protein] synthase: acpS (LRC39_13545).
(S)-2-Methylbutanoyl-CoA <=> 2-Methylbut-2-enoyl-CoA. (S)-2-Methylbutanoyl-CoA + Acceptor <=> 2-Methylbut-2-enoyl-CoA + Reduced acceptor (R03172, EC 1.3.8.7). Catalysed by acyl-CoA dehydrogenase: LRC39_02445, LRC39_02450, LRC39_08840.
5-Phosphoribosylamine <=> 5'-Phosphoribosylglycinamide. ATP + 5-Phosphoribosylamine + Glycine <=> ADP + Orthophosphate + 5'-Phosphoribosylglycinamide (R04144, EC 6.3.4.13). Catalysed by phosphoribosylamine---glycine ligase: purD (LRC39_06170).
5'-Phosphoribosylglycinamide <=> 5'-Phosphoribosyl-N-formylglycinamide. 10-Formyltetrahydrofolate + 5'-Phosphoribosylglycinamide <=> Tetrahydrofolate + 5'-Phosphoribosyl-N-formylglycinamide (R04325, EC 2.1.2.2). Catalysed by phosphoribosylglycinamide formyltransferase 1: purN (LRC39_15655).
5'-Phosphoribosyl-N-formylglycinamide <=> 2-(Formamido)-N1-(5'-phosphoribosyl)acetamidine. ATP + 5'-Phosphoribosyl-N-formylglycinamide + L-Glutamine + H2O <=> ADP + Orthophosphate + 2-(Formamido)-N1-(5'-phosphoribosyl)acetamidine + L-Glutamate (R04463, EC 6.3.5.3). Catalysed by phosphoribosylformylglycinamidine synthase subunit PurS: purS (LRC39_19595); phosphoribosylformylglycinamidine synthase subunit PurQ / glutaminase: purQ; phosphoribosylformylglycinamidine synthase subunit PurL: purL (LRC39_07920).
2-(Formamido)-N1-(5'-phosphoribosyl)acetamidine <=> Aminoimidazole ribotide. ATP + 2-(Formamido)-N1-(5'-phosphoribosyl)acetamidine <=> ADP + Orthophosphate + Aminoimidazole ribotide (R04208, EC 6.3.3.1). Catalysed by phosphoribosylformylglycinamidine cyclo-ligase: purM (LRC39_15650).
1-(5'-Phosphoribosyl)-5-amino-4-(N-succinocarboxamide)-imidazole <=> 1-(5'-Phosphoribosyl)-5-amino-4-imidazolecarboxamide. 1-(5'-Phosphoribosyl)-5-amino-4-(N-succinocarboxamide)-imidazole <=> Fumarate + 1-(5'-Phosphoribosyl)-5-amino-4-imidazolecarboxamide (R04559, EC 4.3.2.2). Catalysed by adenylosuccinate lyase: purB (LRC39_19580).
1-(5'-Phosphoribosyl)-5-amino-4-imidazolecarboxamide <=> 1-(5'-Phosphoribosyl)-5-formamido-4-imidazolecarboxamide. 10-Formyltetrahydrofolate + 1-(5'-Phosphoribosyl)-5-amino-4-imidazolecarboxamide <=> Tetrahydrofolate + 1-(5'-Phosphoribosyl)-5-formamido-4-imidazolecarboxamide (R04560, EC 2.1.2.3). Catalysed by phosphoribosylaminoimidazolecarboxamide formyltransferase / IMP cyclohydrolase: purH.
2-Octaprenyl-3-methyl-5-hydroxy-6-methoxy-1,4-benzoquinone <=> Ubiquinone-8. 2-Octaprenyl-3-methyl-5-hydroxy-6-methoxy-1,4-benzoquinone + S-Adenosyl-L-methionine <=> Ubiquinone-8 + S-Adenosyl-L-homocysteine (R05614, EC 2.1.1.64). Catalysed by 2-polyprenyl-6-hydroxyphenyl methylase / 3-demethylubiquinone-9 3-methyltransferase: ubiG.
Protochlorophyllide <=> Divinylprotochlorophyllide. Divinylprotochlorophyllide + 2 H+ <=> Protochlorophyllide (R06271). Catalysed by divinyl protochlorophyllide a 8-vinyl-reductase: bchJ (LRC39_08350).
Chlorophyllide <=> Protochlorophyllide. Chlorophyllide + Oxidized ferredoxin + 2 ADP + 2 Orthophosphate <=> Protochlorophyllide + Reduced ferredoxin + 2 ATP + 2 H2O (R06282, EC 1.3.7.7). Catalysed by light-independent protochlorophyllide reductase subunit L: bchL (LRC39_07685).
Chlorophyllide <=> Chlorophyll a. Chlorophyllide + Phytyl diphosphate <=> Chlorophyll a + Diphosphate (R06284, EC 2.5.1.62). Catalysed by chlorophyll/bacteriochlorophyll a synthase: chlG (LRC39_07615).
Chlorophyllide b <=> Chlorophyll b. Chlorophyllide b + Phytyl diphosphate <=> Chlorophyll b + Diphosphate (R09067, EC 2.5.1.62). Catalysed by chlorophyll/bacteriochlorophyll a synthase: chlG.
Chlorophyllide <=> 3-Vinylbacteriochlorophyllide a. Chlorophyllide + 2 Reduced ferredoxin + ATP + H2O + 2 H+ <=> 3-Vinylbacteriochlorophyllide a + 2 Oxidized ferredoxin + ADP + Orthophosphate (R09053, EC 1.3.7.15). Catalysed by 3,8-divinyl chlorophyllide a/chlorophyllide a reductase subunit Y: bchY (LRC39_07575); 3,8-divinyl chlorophyllide a/chlorophyllide a reductase subunit Z: bchZ (LRC39_07580).
3-Vinylbacteriochlorophyllide a <=> 3-Hydroxyethylbacteriochlorophyllide a. 3-Vinylbacteriochlorophyllide a + H2O <=> 3-Hydroxyethylbacteriochlorophyllide a (R09054, EC 4.2.1.165). Catalysed by 3-vinyl bacteriochlorophyllide hydratase: bchF (LRC39_07665).
3-Hydroxyethylbacteriochlorophyllide a <=> Bacteriochlorophyllide a. 3-Hydroxyethylbacteriochlorophyllide a + NAD+ <=> Bacteriochlorophyllide a + NADH + H+ (R09055, EC 1.1.1.396). Catalysed by bacteriochlorophyllide a dehydrogenase: bchC (LRC39_07565).
Bacteriochlorophyllide a <=> Geranylgeranyl bacteriochlorophyllide a. Geranylgeranyl diphosphate + Bacteriochlorophyllide a <=> Geranylgeranyl bacteriochlorophyllide a + Diphosphate (R11514, EC 2.5.1.133). Catalysed by chlorophyll/bacteriochlorophyll a synthase: chlG.
Chlorophyllide <=> 3-Hydroxyethylchlorophyllide a. Chlorophyllide + H2O <=> 3-Hydroxyethylchlorophyllide a (R09059, EC 4.2.1.165). Catalysed by 3-vinyl bacteriochlorophyllide hydratase: bchF.
3-Hydroxyethylchlorophyllide a <=> 3-Hydroxyethylbacteriochlorophyllide a. 3-Hydroxyethylchlorophyllide a + 2 Reduced ferredoxin + ATP + H2O + 2 H+ <=> 3-Hydroxyethylbacteriochlorophyllide a + 2 Oxidized ferredoxin + ADP + Orthophosphate (R09060, EC 1.3.7.15). Catalysed by 3,8-divinyl chlorophyllide a/chlorophyllide a reductase subunit Y: bchY; 3,8-divinyl chlorophyllide a/chlorophyllide a reductase subunit Z: bchZ.
Diplopterol <=> Squalene. Squalene + H2O <=> Diplopterol (R07323, EC 4.2.1.129). Catalysed by squalene-hopene/tetraprenyl-beta-curcumene cyclase: shc (LRC39_19190).
UDP-glucose <=> D-Glucose 1-phosphate. UTP + D-Glucose 1-phosphate <=> Diphosphate + UDP-glucose (R00289, EC 2.7.7.9). Catalysed by UTP--glucose-1-phosphate uridylyltransferase: galU (LRC39_04685).
alpha,alpha'-Trehalose 6-phosphate <=> alpha,alpha-Trehalose. alpha,alpha'-Trehalose 6-phosphate + H2O <=> alpha,alpha-Trehalose + Orthophosphate (R02778, EC 3.1.3.12). Catalysed by trehalose 6-phosphate phosphatase: otsB (LRC39_23635).
Enzyme N6-(dihydrolipoyl)lysine + NAD+ <=> Enzyme N6-(lipoyl)lysine + NADH + H+ (R07618, EC 1.8.1.4). Catalysed by dihydrolipoyl dehydrogenase: lpdA.

Other genes on the map:
ppdK (LRC39_05615): pyruvate, orthophosphate dikinase [K01006; EC 2.7.9.1]
plsX (LRC39_13780): phosphate acyltransferase [K03621; EC 2.3.1.274]

This pathway is Biosynthesis of secondary metabolites - Rhodopseudomonas sp. P1.
KEGG pathway rhoe01110

Modules complete in this genome:
Valine/isoleucine biosynthesis, pyruvate => valine / 2-oxobutanoate => isoleucine (M00019)
Cysteine biosynthesis, serine => cysteine (M00021)
Shikimate pathway, phosphoenolpyruvate + erythrose-4P => chorismate (M00022)
Tryptophan biosynthesis, chorismate => tryptophan (M00023)
Histidine biosynthesis, PRPP => histidine (M00026)
Glyoxylate cycle (M00012)
Trehalose biosynthesis, D-glucose-1P => trehalose (M00565)
Leucine biosynthesis, 2-oxoisovalerate => 2-oxoisocaproate (M00432)
dTDP-L-Rha biosynthesis, Glc-1P => dTDP-L-Rha (M00793)
Spirilloxanthin biosynthesis, bacteria, lycopene => spirilloxanthin (M01039)
